Carbon metabolism - Pseudomonas sp. DTU12.3
KEGG pathway psdu01200
Organism: Pseudomonas sp. DTU12.3 (Prokaryotes > Bacteria > other Gammaproteobacteria > Pseudomonas)
The steps and any description are KEGG's general ones. This genome's genes are matched to them by orthology.
Only part of this genome's gene assignments is listed here.
Class: Pathway map

Pentose phosphate pathway, oxidative phase, glucose-6P => ribulose-5P (module M00006, partly present)
1) beta-D-Glucose 6-phosphate => D-Glucono-1,5-lactone 6-phosphate. Reaction R02736 or R10907.
2) D-Glucono-1,5-lactone 6-phosphate => 6-Phospho-D-gluconate. D-Glucono-1,5-lactone 6-phosphate + H2O <=> 6-Phospho-D-gluconate (R02035, EC 3.1.1.31). Catalysed by 6-phosphogluconolactonase: pgl (C2E19_22880).
3) 6-Phospho-D-gluconate => D-Ribulose 5-phosphate. 6-Phospho-D-gluconate + NADP+ <=> D-Ribulose 5-phosphate + CO2 + NADPH + H+ (R01528, EC 1.1.1.44). Catalysed by 6-phosphogluconate dehydrogenase: gnd (C2E19_14760). Alternatively: 6-Phospho-D-gluconate + NAD+ <=> D-Ribulose 5-phosphate + CO2 + NADH + H+ (R10221, EC 1.1.1.343). Catalysed by 6-phosphogluconate dehydrogenase: gnd.

Glycine cleavage system (module M00621, partly present)
1) Glycine + Lipoylprotein => [Protein]-S8-aminomethyldihydrolipoyllysine + CO2. Reaction R03425.
2) [Protein]-S8-aminomethyldihydrolipoyllysine + Tetrahydrofolate <=> Dihydrolipoylprotein + 5,10-Methylenetetrahydrofolate + Ammonia (R04125, EC 2.1.2.10). Catalysed by glycine cleavage system T protein (aminomethyltransferase): gcvT (C2E19_23050), gcvT (C2E19_28480).
3) Dihydrolipoylprotein => Lipoylprotein. Dihydrolipoylprotein + NAD+ <=> Lipoylprotein + NADH + H+ (R03815, EC 1.8.1.4). Catalysed by dihydrolipoyl dehydrogenase: lpdA (C2E19_09740), lpdA (C2E19_18050).
4) From the substrate of step 2: Glycine + Tetrahydrofolate => Ammonia + 5,10-Methylenetetrahydrofolate. Glycine + Tetrahydrofolate + NAD+ <=> 5,10-Methylenetetrahydrofolate + Ammonia + CO2 + NADH + H+ (R01221, EC 1.4.1.27). Catalysed by dihydrolipoyl dehydrogenase: lpdA; glycine cleavage system T protein (aminomethyltransferase): gcvT; glycine cleavage system H protein: gcvH (C2E19_23035), gcvH (C2E19_28475).

Further reactions
* 3-Hydroxypropionyl-CoA => Propenoyl-CoA. 3-Hydroxypropionyl-CoA <=> Propenoyl-CoA + H2O (R03045, EC 4.2.1.17). Catalysed by 3-hydroxyacyl-CoA dehydrogenase / enoyl-CoA hydratase / 3-hydroxybutyryl-CoA epimerase / enoyl-CoA isomerase: fadB (C2E19_20330).
* Succinate <=> Fumarate. Quinone + Succinate <=> Hydroquinone + Fumarate (R02164, EC 1.3.5.1). Catalysed by succinate dehydrogenase iron-sulfur subunit: sdhB (C2E19_09725).
* Crotonoyl-CoA <=> (S)-3-Hydroxybutanoyl-CoA. (S)-3-Hydroxybutanoyl-CoA <=> Crotonoyl-CoA + H2O (R03026, EC 4.2.1.17). Catalysed by 3-hydroxyacyl-CoA dehydrogenase / enoyl-CoA hydratase / 3-hydroxybutyryl-CoA epimerase / enoyl-CoA isomerase: fadB.
* (S)-3-Hydroxybutanoyl-CoA <=> Acetoacetyl-CoA. (S)-3-Hydroxybutanoyl-CoA + NAD+ <=> Acetoacetyl-CoA + NADH + H+ (R01975, EC 1.1.1.35). Catalysed by 3-hydroxyacyl-CoA dehydrogenase / enoyl-CoA hydratase / 3-hydroxybutyryl-CoA epimerase / enoyl-CoA isomerase: fadB.
* 3-Phospho-D-glycerate <=> 3-Phospho-D-glyceroyl phosphate. ATP + 3-Phospho-D-glycerate <=> ADP + 3-Phospho-D-glyceroyl phosphate (R01512, EC 2.7.2.3). Catalysed by phosphoglycerate kinase: pgk (C2E19_27610).
* Pyruvate => Oxaloacetate. ATP + Pyruvate + HCO3- <=> ADP + Orthophosphate + Oxaloacetate (R00344, EC 6.4.1.1). Catalysed by pyruvate carboxylase subunit B: oadA (C2E19_00665).
* Phosphoenolpyruvate => Pyruvate. ATP + Pyruvate <=> ADP + Phosphoenolpyruvate (R00200, EC 2.7.1.40). Catalysed by pyruvate kinase: pyk (C2E19_09615), pyk (C2E19_23335).
* Propanoyl-CoA => Propenoyl-CoA. Electron-transferring flavoprotein + Propanoyl-CoA <=> Reduced electron-transferring flavoprotein + Propenoyl-CoA (R04432, EC 1.3.8.1). Catalysed by butyryl-CoA dehydrogenase: C2E19_15700.
* 3-Oxopropanoate => Acetyl-CoA. 3-Oxopropanoate + CoA + NAD+ <=> Acetyl-CoA + CO2 + NADH + H+ (R00705, EC 1.2.1.18, 1.2.1.27). Catalysed by malonate-semialdehyde dehydrogenase (acetylating) / methylmalonate-semialdehyde dehydrogenase: mmsA (C2E19_04690), mmsA (C2E19_04760), mmsA (C2E19_12685).
* 3-Oxopropanoate => Acetyl-CoA. 3-Oxopropanoate + CoA + NADP+ <=> Acetyl-CoA + CO2 + NADPH + H+ (R00706, EC 1.2.1.18). Catalysed by malonate-semialdehyde dehydrogenase (acetylating) / methylmalonate-semialdehyde dehydrogenase: mmsA.
* O-Phospho-L-serine => L-Serine. O-Phospho-L-serine + H2O <=> L-Serine + Orthophosphate (R00582, EC 3.1.3.3). Catalysed by phosphoserine phosphatase: serB (C2E19_03710); phosphoserine / homoserine phosphotransferase: thrH (C2E19_10480).
* Citrate <=> Isocitrate (R01324, EC 4.2.1.3). Catalysed by aconitate hydratase 2 / 2-methylisocitrate dehydratase: acnB (C2E19_17670).
* 2-Methylcitrate => 2-Methyl-trans-aconitate. 2-Methylcitrate <=> 2-Methyl-trans-aconitate + H2O (R11263, EC 4.2.1.117). Catalysed by 2-methylcitrate dehydratase (2-methyl-trans-aconitate forming): acnD (C2E19_10530).
* 2-Methyl-trans-aconitate <=> (Z)-But-2-ene-1,2,3-tricarboxylate (R11264, EC 5.3.3.-). Catalysed by 2-methylaconitate isomerase: prpF (C2E19_10535).
* (Z)-But-2-ene-1,2,3-tricarboxylate <=> (2S,3R)-3-Hydroxybutane-1,2,3-tricarboxylate. (2S,3R)-3-Hydroxybutane-1,2,3-tricarboxylate <=> (Z)-But-2-ene-1,2,3-tricarboxylate + H2O (R04425, EC 4.2.1.99). Catalysed by aconitate hydratase 2 / 2-methylisocitrate dehydratase: acnB.
* Pyruvate => Acetyl-CoA. Pyruvate + CoA + NAD+ <=> Acetyl-CoA + CO2 + NADH + H+ (R00209, EC 1.2.1.104). Catalysed by pyruvate dehydrogenase E1 component: aceE (C2E19_03485); dihydrolipoyl dehydrogenase: lpdA.
* Butanoyl-CoA => Crotonoyl-CoA. Butanoyl-CoA + FAD <=> FADH2 + Crotonoyl-CoA (R01175, EC 1.3.8.1). Catalysed by butyryl-CoA dehydrogenase: C2E19_15700.
* 2-Oxoglutarate => Succinyl-CoA. 2-Oxoglutarate + CoA + NAD+ <=> Succinyl-CoA + CO2 + NADH + H+ (R08549, EC 1.2.1.105). Catalysed by dihydrolipoyl dehydrogenase: lpdA.
* L-Serine => Ammonia + Pyruvate. L-Serine <=> Pyruvate + Ammonia (R00220, EC 4.3.1.19). Catalysed by threonine dehydratase: ilvA (C2E19_14920), ilvA (C2E19_28240).
* Formaldehyde => Formate. S-Formylglutathione + H2O <=> Formate + Glutathione (R00527, EC 3.1.2.12). Catalysed by S-formylglutathione hydrolase: fghA (C2E19_07185).

Modules complete in this genome
* Citrate cycle, first carbon oxidation, oxaloacetate => 2-oxoglutarate (M00010)
* Citrate cycle, second carbon oxidation, 2-oxoglutarate => oxaloacetate (M00011)
* Methylcitrate cycle (M00982)
